Path2Models BMID000000142637: Alanine, aspartate and glutamate metabolism
Organism: Streptomyces sp. PAMC26508
30 reactions and 34 genes.
The model assigns no subsystems; reactions are grouped by the KEGG pathway of their KEGG reaction, so a group may be only a fragment of its pathway. Arrows are two-way because the pipeline did not curate directions.

1. 5-phosphoribosylamine:diphosphate phospho-alpha-D-ribosyltransferase (glutamate-amidating), EC 2.4.2.14
   H2O + L-glutamine zwitterion + 5-phosphoribosyl diphosphate ⇌ diphosphate(3-) + 5-phosphonato-D-ribosylaminium(1-) + L-glutamate  (intracellular)
   Genes: F750_3769

2. hydrogen-carbonate:L-glutamine amido-ligase (ADP-forming, carbamate-phosphorylating), EC 6.3.5.5
   H2O + 2 ATP + L-glutamine zwitterion + bicarbonate ⇌ 2 H(+) + carbamoyl phosphate(2-) + 2 ADP + L-glutamate + phosphate  (intracellular)
   Genes: F750_1239 or F750_1240

3. carbamoyl-phosphate:L-aspartate carbamoyltransferase, EC 2.1.3.2
   H(+) + N-carbamoyl-L-aspartate(2-) + phosphate ⇌ carbamoyl phosphate(2-) + L-aspartate(1-)  (intracellular)
   Genes: F750_1243

4. IMP:L-aspartate ligase (GDP-forming), EC 6.3.4.4
   H(+) + IMP(2-) + L-aspartate(1-) + GTP ⇌ 2 H(+) + GDP(2-) + N(6)-(1,2-dicarboxylatoethyl)-AMP(4-) + phosphate  (intracellular)
   Genes: F750_3375

5. N6-(1,2-dicarboxyethyl)AMP AMP-lyase (fumarate-forming), EC 4.3.2.2
   AMP + fumarate(2-) ⇌ N(6)-(1,2-dicarboxylatoethyl)-AMP(4-)  (intracellular)
   Genes: F750_1041

6. L-aspartate:L-glutamine amido-ligase (AMP-forming), EC 6.3.5.4
   H2O + ATP + L-glutamine zwitterion + L-aspartate(1-) ⇌ H(+) + diphosphate(3-) + AMP + L-asparagine zwitterion + L-glutamate  (intracellular)
   Genes: F750_0243 or F750_0361 or F750_6323 or F750_1875 or F750_1876

7. L-aspartate:ammonia ligase (AMP-forming), EC 6.3.1.1, 6.3.5.4
   H(+) + diphosphate(3-) + AMP + L-asparagine zwitterion ⇌ NH4(+) + ATP + L-aspartate(1-)  (intracellular)
   Genes: F750_0243 or F750_0361 or F750_6323

8. L-Aspartic acid:oxygen oxidoreductase (deaminating), EC 1.4.3.15, 1.4.3.16, 1.4.3.2
   H2O + dioxygen + L-aspartate(1-) ⇌ NH4(+) + hydrogen peroxide + oxaloacetate  (intracellular)
   Genes: F750_3245

9. L-Alanine:NAD+ oxidoreductase (deaminating), EC 1.4.1.1
   H2O + L-alanine zwitterion + NAD(+) ⇌ H(+) + NADH(2-) + NH4(+) + pyruvate  (intracellular)
   Genes: F750_1626 or F750_1824 or F750_4523

10. Succinate-semialdehyde:NAD+ oxidoreductase, EC 1.2.1.16, 1.2.1.24
   2 H(+) + NADH(2-) + succinate(2-) ⇌ 4-oxobutanoate + H2O + NAD(+)  (intracellular)
   Genes: F750_0573 or F750_4346

11. L-glutamate:NAD+ oxidoreductase (transaminating), EC 1.4.1.14
   H(+) + NADH(2-) + 2-oxoglutarate + L-glutamine zwitterion ⇌ NAD(+) + 2 L-glutamate  (intracellular)
   Genes: F750_1875 or F750_1876 or F750_2819 or F750_4484 or F750_6244 or F750_0243 or F750_0361 or F750_6323

12. L-Alanine:2-oxoglutarate aminotransferase, EC 2.6.1.2
   pyruvate + L-glutamate ⇌ 2-oxoglutarate + L-alanine zwitterion  (intracellular)
   Genes: F750_1824 or F750_4523 or F750_1626

13. L-Glutamate:NADP+ oxidoreductase (transaminating), EC 1.4.1.13
   H(+) + 2-oxoglutarate + L-glutamine zwitterion + NADPH ⇌ NADP(+) + 2 L-glutamate  (intracellular)
   Genes: F750_1875 or F750_1876 or F750_2819 or F750_4484 or F750_6244 or F750_0243 or F750_0361 or F750_6323

14. L-glutamate:NAD+ oxidoreductase (deaminating), EC 1.4.1.2, 1.4.1.3, 1.4.1.4
   H2O + NAD(+) + L-glutamate ⇌ H(+) + NADH(2-) + NH4(+) + 2-oxoglutarate  (intracellular)
   Genes: F750_2819 or F750_6244 or F750_4484 or F750_1875 or F750_1876

15. L-Glutamate:NADP+ oxidoreductase (deaminating), EC 1.4.1.13, 1.4.1.2, 1.4.1.3, 1.4.1.4
   H2O + NADP(+) + L-glutamate ⇌ H(+) + NH4(+) + 2-oxoglutarate + NADPH  (intracellular)
   Genes: F750_6244 or F750_4484 or F750_1875 or F750_1876 or F750_2819

16. 4-aminobutanoate:2-oxoglutarate aminotransferase, EC 2.6.1.19
   4-oxobutanoate + L-glutamate ⇌ 4-aminobutanoate + 2-oxoglutarate  (intracellular)
   Genes: F750_5888

17. L-glutamate 1-carboxy-lyase (4-aminobutanoate-forming), EC 4.1.1.15, 4.1.1.19
   H(+) + L-glutamate ⇌ CO(2) + 4-aminobutanoate  (intracellular)
   Genes: F750_3277

18. 4-aminobutyrate transaminase (pyruvate dependent), EC 2.6.1.-, 2.6.1.96
   4-oxobutanoate + L-alanine zwitterion ⇌ 4-aminobutanoate + pyruvate  (intracellular)
   Genes: F750_5888

19. L-Alanine:glyoxylate aminotransferase, EC 2.6.1.44
   pyruvate + glycine ⇌ L-alanine zwitterion + glyoxylate  (intracellular)
   Genes: F750_1626 or F750_1824 or F750_4523

20. L-alanine:oxaloacetate aminotransferase, EC 2.6.1.12
   pyruvate + L-aspartate(1-) ⇌ L-alanine zwitterion + oxaloacetate  (intracellular)
   Genes: F750_1626 or F750_1824 or F750_4523

21. L-Aspartate:2-oxoglutarate aminotransferase, EC 2.6.1.1
   oxaloacetate + L-glutamate ⇌ 2-oxoglutarate + L-aspartate(1-)  (intracellular)
   Genes: F750_1824 or F750_4523

22. L-Citrulline:L-aspartate ligase (AMP-forming), EC 6.3.4.5
   H(+) + diphosphate(3-) + AMP + (N(omega)-L-arginino)succinate(1-) ⇌ L-citrulline zwitterion + ATP + L-aspartate(1-)  (intracellular)
   Genes: F750_2711

23. L-Asparagine amidohydrolase, EC 3.5.1.1, 3.5.1.38, 3.5.5.4
   NH4(+) + L-aspartate(1-) ⇌ L-asparagine zwitterion + H2O  (intracellular)
   Genes: F750_0243 or F750_0361 or F750_6323

24. L-Glutamate:ammonia ligase (ADP-forming), EC 6.3.1.2
   H(+) + L-glutamine zwitterion + ADP + phosphate ⇌ NH4(+) + ATP + L-glutamate  (intracellular)
   Genes: F750_1405 or F750_2053 or F750_2063 or F750_2099 or F750_0569

25. L-Glutamine amidohydrolase, EC 1.4.1.13, 1.4.7.1, 3.5.1.2, 3.5.1.38, 4.3.3.6, 6.3.5.4, 6.3.5.5
   H2O + L-glutamine zwitterion ⇌ NH4(+) + L-glutamate  (intracellular)
   Genes: F750_0569 or F750_1405 or F750_2053 or F750_2063 or F750_2099

26. (S)-1-pyrroline-5-carboxylate:NAD+ oxidoreductase, EC 1.5.1.-, 1.5.1.12
   2 H2O + (S)-1-pyrroline-5-carboxylate + NAD(+) ⇌ H(+) + NADH(2-) + L-glutamate  (intracellular)
   Genes: F750_5014

27. (S)-1-pyrroline-5-carboxylate:NADP+ oxidoreductase, EC 1.5.1.12
   2 H2O + (S)-1-pyrroline-5-carboxylate + NADP(+) ⇌ H(+) + NADPH + L-glutamate  (intracellular)
   Genes: F750_5014

28. L-glutamine:D-fructose-6-phosphate isomerase (deaminating), EC 2.6.1.16
   L-glutamine zwitterion + beta-D-fructofuranose 6-phosphate(2-) ⇌ 2-ammonio-2-deoxy-D-glucopyranose 6-phosphate(1-) + L-glutamate  (intracellular)
   Genes: F750_2613 or F750_4304 or F750_4768 or F750_5930

29. Succinate-semialdehyde:NADP+ oxidoreductase, EC 1.2.1.16, 1.2.1.79
   2 H(+) + succinate(2-) + NADPH ⇌ 4-oxobutanoate + H2O + NADP(+)  (intracellular)
   Genes: F750_0573 or F750_4346

30. 2-(Nomega-L-arginino)succinate arginine-lyase (fumarate-forming), EC 4.3.2.1
   L-argininium(1+) + fumarate(2-) ⇌ (N(omega)-L-arginino)succinate(1-)  (intracellular)
   Genes: F750_1369